Alanine, aspartate and glutamate metabolism in Synechocystis sp. PCC 6803
Subsystem of ModelinRefCondition (SystemsBioinformatics/cbmpy), a genome-scale metabolic model of Synechocystis sp. PCC 6803. It holds 13 reactions and 13 genes.

- ATP + L-Asparagine + tRNA(Asn) => Diphosphate + AMP + L-Asparaginyl-tRNA(Asn) in the cytosol. Asparaginyl-tRNA synthetase (EC 6.1.1.22), encoded by sll0495.
- H+ + L-Aspartate => CO2 + beta-Alanine in the cytosol. aspartate 1-decarboxylase (EC 4.1.1.11), encoded by sll0892.
- ATP + L-Aspartate + tRNA(Asp) => Diphosphate + AMP + L-Aspartyl-tRNA(Asp) in the cytosol. Aspartyl-tRNA synthetase (EC 6.1.1.12), encoded by slr1720.
- L-Aspartate + H2O + O2 => Ammonium + Oxaloacetate + Hydrogen peroxide in the cytosol. L-aspartate oxidase (EC 1.4.3.16, 1.4.3.2), encoded by slr0631.
- ATP + L-Aspartate => ADP + 4-Phospho-L-aspartate in the cytosol. aspartate kinase, irreversible (EC 2.7.2.4), encoded by slr0657.
- H+ + NADPH + 4-Phospho-L-aspartate => NADP+ + Phosphate + L-Aspartate 4-semialdehyde in the cytosol. aspartate-semialdehyde dehydrogenase, irreversible (EC 1.2.1.11), encoded by slr0549.
- H+ + NADH + Pyruvate + Ammonium => NAD+ + H2O + L-Alanine in the cytosol. L-alanine dehydrogenase (EC 1.4.1.1), encoded by sll1682.
- ATP + L-Alanine + tRNA(Ala) => Diphosphate + AMP + L-Alanyl-tRNA(Ala) in the cytosol. Alanyl-tRNA synthetase (EC 6.1.1.7), encoded by sll0362.
- L-Alanine <=> D-Alanine in the cytosol. alanine racemase (EC 5.1.1.1), encoded by slr0827.
- ATP + 2 D-Alanine <=> ADP + H+ + Phosphate + D-Alanyl-D-alanine in the cytosol. D-alanine-D-alanine ligase (reversible) (EC 6.3.2.4), encoded by slr1874.
- ATP + L-Alanine + UDP-N-acetylmuramate => ADP + H+ + Phosphate + UDP-N-acetylmuramoyl-L-alanine in the cytosol. UDP-N-acetylmuramoyl-L-alanine synthetase (EC 6.3.2.8), encoded by slr1423.
- ATP + L-Aspartate + L-Citrulline => H+ + Diphosphate + AMP + N(omega)-(L-Arginino)succinate in the cytosol. argininosuccinate synthase (EC 6.3.4.5), encoded by slr0585.
- N(omega)-(L-Arginino)succinate <=> Fumarate + L-Arginine in the cytosol. argininosuccinate lyase (EC 4.3.2.1), encoded by slr1133.